Pathway: Biosynthesis of nucleotide sugars - Thermophilibacter immobilis
KEGG pathway tio01250
Organism: Thermophilibacter immobilis (Prokaryotes > Bacteria > Actinomycetota > Thermophilibacter)
The steps and any description are KEGG's general ones. This genome's genes are matched to them by orthology.
Only part of this genome's gene assignments is listed here.
Class: Pathway map

## UDP-MurNAc biosynthesis, Fru-6P => UDP-MurNAc (module M00995, complete in this genome)
1) D-Fructose 6-phosphate => D-Glucosamine 6-phosphate. L-Glutamine + D-Fructose 6-phosphate <=> L-Glutamate + D-Glucosamine 6-phosphate (R00768, EC 2.6.1.16). Catalysed by glutamine---fructose-6-phosphate transaminase (isomerizing): glmS (INP52_01440).
2) D-Glucosamine 6-phosphate => alpha-D-Glucosamine 1-phosphate. alpha-D-Glucosamine 1-phosphate <=> D-Glucosamine 6-phosphate (R02060, EC 5.4.2.10). Catalysed by phosphoglucosamine mutase: glmM (INP52_01435).
3) alpha-D-Glucosamine 1-phosphate => N-Acetyl-alpha-D-glucosamine 1-phosphate. Acetyl-CoA + alpha-D-Glucosamine 1-phosphate <=> CoA + N-Acetyl-alpha-D-glucosamine 1-phosphate (R05332, EC 2.3.1.157). Catalysed by bifunctional UDP-N-acetylglucosamine pyrophosphorylase / glucosamine-1-phosphate N-acetyltransferase: glmU (INP52_01525).
4) N-Acetyl-alpha-D-glucosamine 1-phosphate => UDP-N-acetyl-alpha-D-glucosamine. UTP + N-Acetyl-alpha-D-glucosamine 1-phosphate <=> Diphosphate + UDP-N-acetyl-alpha-D-glucosamine (R00416, EC 2.7.7.23). Catalysed by bifunctional UDP-N-acetylglucosamine pyrophosphorylase / glucosamine-1-phosphate N-acetyltransferase: glmU.
5) UDP-N-acetyl-alpha-D-glucosamine => UDP-N-acetyl-3-(1-carboxyvinyl)-D-glucosamine. Phosphoenolpyruvate + UDP-N-acetyl-alpha-D-glucosamine <=> UDP-N-acetyl-3-(1-carboxyvinyl)-D-glucosamine + Orthophosphate (R00660, EC 2.5.1.7). Catalysed by UDP-N-acetylglucosamine 1-carboxyvinyltransferase: murA (INP52_00670).
6) UDP-N-acetyl-3-(1-carboxyvinyl)-D-glucosamine => UDP-N-acetylmuramate. UDP-N-acetylmuramate + NAD+ <=> UDP-N-acetyl-3-(1-carboxyvinyl)-D-glucosamine + NADH + H+ (R03191, EC 1.3.1.98). Catalysed by UDP-N-acetylmuramate dehydrogenase: murB (INP52_01605), murB (INP52_06510). Alternatively: UDP-N-acetylmuramate + NADP+ <=> UDP-N-acetyl-3-(1-carboxyvinyl)-D-glucosamine + NADPH + H+ (R03192, EC 1.3.1.98). Catalysed by UDP-N-acetylmuramate dehydrogenase: murB.

## dTDP-L-Rha biosynthesis, Glc-1P => dTDP-L-Rha (module M00793, complete in this genome)
1) D-Glucose 1-phosphate => dTDP-glucose. dTTP + D-Glucose 1-phosphate <=> Diphosphate + dTDP-glucose (R02328, EC 2.7.7.24). Catalysed by glucose-1-phosphate thymidylyltransferase: rfbA (INP52_04190).
2) dTDP-glucose => dTDP-4-oxo-6-deoxy-D-glucose. dTDP-glucose <=> dTDP-4-oxo-6-deoxy-D-glucose + H2O (R06513, EC 4.2.1.46). Catalysed by dTDP-glucose 4,6-dehydratase: rfbB (INP52_04195).
3) dTDP-4-oxo-6-deoxy-D-glucose <=> dTDP-4-dehydro-beta-L-rhamnose (R06514, EC 5.1.3.13). Catalysed by dTDP-4-dehydrorhamnose 3,5-epimerase/reductase: INP52_04200.
4) dTDP-4-dehydro-beta-L-rhamnose => dTDP-L-rhamnose. dTDP-L-rhamnose + NADP+ <=> dTDP-4-dehydro-beta-L-rhamnose + NADPH + H+ (R02777, EC 1.1.1.133). Catalysed by dTDP-4-dehydrorhamnose reductase: INP52_08570; dTDP-4-dehydrorhamnose 3,5-epimerase/reductase: INP52_04200.

## UDP-Glc biosynthesis, Glc => UDP-Glc (module M00549, complete in this genome)
1) alpha-D-Glucose => alpha-D-Glucose 6-phosphate. ATP + alpha-D-Glucose <=> ADP + alpha-D-Glucose 6-phosphate (R01786, EC 2.7.1.2). Catalysed by glucokinase: INP52_01750, INP52_03540.
2) alpha-D-Glucose 6-phosphate => D-Glucose 1-phosphate. D-Glucose 1-phosphate <=> alpha-D-Glucose 6-phosphate (R00959, EC 5.4.2.2). Catalysed by phosphoglucomutase: INP52_02135.
3) D-Glucose 1-phosphate => UDP-glucose. UTP + D-Glucose 1-phosphate <=> Diphosphate + UDP-glucose (R00289, EC 2.7.7.9). Catalysed by UTP--glucose-1-phosphate uridylyltransferase: INP52_00680.

## UDP-Gal biosynthesis, Gal => UDP-Gal (module M00554, complete in this genome)
1) alpha-D-Galactose => alpha-D-Galactose 1-phosphate. ATP + alpha-D-Galactose <=> ADP + alpha-D-Galactose 1-phosphate (R01092, EC 2.7.1.6). Catalysed by galactokinase: INP52_02590.
2) alpha-D-Galactose 1-phosphate => UDP-alpha-D-galactose. UDP-glucose + alpha-D-Galactose 1-phosphate <=> D-Glucose 1-phosphate + UDP-alpha-D-galactose (R00955, EC 2.7.7.12). Catalysed by UDPglucose--hexose-1-phosphate uridylyltransferase: INP52_02585.

## UDP-Galf biosynthesis, UDP-Glc => UDP-Galf (module M01004, complete in this genome)
1) UDP-glucose <=> UDP-alpha-D-galactose (R00291, EC 5.1.3.2). Catalysed by UDP-glucose 4-epimerase: galE (INP52_01565).
2) UDP-alpha-D-galactose <=> UDP-alpha-D-galactofuranose (R00505, EC 5.4.99.9). Catalysed by UDP-galactopyranose mutase: glf (INP52_05620).

## Further reactions
  D-Fructose 6-phosphate <=> D-Mannose 6-phosphate. D-Mannose 6-phosphate <=> D-Fructose 6-phosphate (R00772, EC 5.3.1.8). Catalysed by mannose-6-phosphate isomerase: INP52_01730, INP52_08535, INP52_08565.
  D-Glucose 1-phosphate => ADP-glucose. ATP + D-Glucose 1-phosphate <=> Diphosphate + ADP-glucose (R00948, EC 2.7.7.27). Catalysed by glucose-1-phosphate adenylyltransferase: glgD (INP52_09315), INP52_09320.
  alpha-D-Glucose 6-phosphate <=> D-Fructose 6-phosphate (R13199, EC 5.3.1.9). Catalysed by glucose-6-phosphate isomerase: pgi (INP52_09420).
  UDP-L-arabinose <=> UDP-L-arabinofuranose (R09009, EC 5.4.99.9). Catalysed by UDP-galactopyranose mutase: glf.

## Modules complete in this genome
  UDP-Glc biosynthesis, Glc => UDP-Glc (M00549)
  UDP-Gal biosynthesis, Gal => UDP-Gal (M00554)
  dTDP-L-Rha biosynthesis, Glc-1P => dTDP-L-Rha (M00793)
  UDP-GlcNAc biosynthesis, prokaryotes, Fru-6P => UDP-GlcNAc (M00909)
  UDP-MurNAc biosynthesis, Fru-6P => UDP-MurNAc (M00995)
  UDP-Galf biosynthesis, UDP-Glc => UDP-Galf (M01004)
